Pathway: Biosynthesis of cofactors - Bradyrhizobium roseum
KEGG pathway bros01240
Organism: Bradyrhizobium roseum (Prokaryotes > Bacteria > Alphaproteobacteria > Bradyrhizobium)
Genes are placed on KEGG's reference pathway by orthology. The organism may not use every step.
Only part of this genome's gene assignments is listed here.
Class: Pathway map

Cobalamin biosynthesis, aerobic, uroporphyrinogen III => precorrin 2 => cobyrinate a,c-diamide (module M00925, complete in this genome):
1) Uroporphyrinogen III => Precorrin 2. 2 S-Adenosyl-L-methionine + Uroporphyrinogen III <=> 2 S-Adenosyl-L-homocysteine + Precorrin 2 (R03194, EC 2.1.1.107). Catalysed by uroporphyrin-III C-methyltransferase / precorrin-2 dehydrogenase / sirohydrochlorin ferrochelatase: cysG (QUH67_05000); uroporphyrin-III C-methyltransferase: cobA (QUH67_09085).
2) Precorrin 2 => Precorrin 3A. S-Adenosyl-L-methionine + Precorrin 2 <=> S-Adenosyl-L-homocysteine + Precorrin 3A + H+ (R03948, EC 2.1.1.130). Catalysed by precorrin-2/cobalt-factor-2 C20-methyltransferase: QUH67_09120.
3) Precorrin 3A => Precorrin 3B. Precorrin 3A + Oxygen + NADH + H+ <=> Precorrin 3B + NAD+ + H2O (R05217, EC 1.14.13.83). Catalysed by precorrin-3B synthase: cobG (QUH67_09130).
4) Precorrin 3B => Precorrin 4. S-Adenosyl-L-methionine + Precorrin 3B <=> S-Adenosyl-L-homocysteine + Precorrin 4 (R05180, EC 2.1.1.131). Catalysed by precorrin-3B C17-methyltransferase / cobalt-factor III methyltransferase: cobJ (QUH67_09115).
5) Precorrin 4 => Precorrin 5. S-Adenosyl-L-methionine + Precorrin 4 <=> S-Adenosyl-L-homocysteine + Precorrin 5 (R05181, EC 2.1.1.133). Catalysed by precorrin-4/cobalt-precorrin-4 C11-methyltransferase: cobM (QUH67_09095).
6) Precorrin 5 => Precorrin 6X. Precorrin 6X + Acetate + S-Adenosyl-L-homocysteine <=> Precorrin 5 + S-Adenosyl-L-methionine + H2O (R05219, EC 2.1.1.152). Catalysed by precorrin-6A synthase: cobF (QUH67_09075).
7) Precorrin 6X => Precorrin 6Y. Precorrin 6Y + NADP+ <=> Precorrin 6X + NADPH + H+ (R05150, EC 1.3.1.54). Catalysed by precorrin-6A/cobalt-precorrin-6A reductase: QUH67_09110.
8) Precorrin 6Y => Precorrin 8X. 2 S-Adenosyl-L-methionine + Precorrin 6Y <=> 2 S-Adenosyl-L-homocysteine + Precorrin 8X + CO2 (R05149, EC 2.1.1.132). Catalysed by precorrin-6B C5,15-methyltransferase / cobalt-precorrin-6B C5,C15-methyltransferase: cbiE (QUH67_09105).
9) Precorrin 8X <=> Hydrogenobyrinate (R05177, EC 5.4.99.61). Catalysed by precorrin-8X/cobalt-precorrin-8 methylmutase: QUH67_09125.
10) Hydrogenobyrinate => Hydrogenobyrinate a,c diamide. Hydrogenobyrinate + 2 L-Glutamine + 2 ATP + 2 H2O <=> Hydrogenobyrinate a,c diamide + 2 Orthophosphate + 2 L-Glutamate + 2 ADP (R05224, EC 6.3.5.9). Catalysed by cobyrinic acid a,c-diamide synthase: QUH67_09090.
11) Hydrogenobyrinate a,c diamide => Cob(II)yrinate a,c diamide. Hydrogenobyrinate a,c diamide + Cobalt ion + ATP + H2O <=> Cob(II)yrinate a,c diamide + Orthophosphate + ADP + H+ (R05227, EC 6.6.1.2). Catalysed by cobaltochelatase CobN: cobN (QUH67_09135); cobaltochelatase CobS: cobS (QUH67_03240); cobaltochelatase CobT: cobT (QUH67_03260).

Cobalamin biosynthesis, cobyrinate a,c-diamide => cobalamin (module M00122, complete in this genome):
1) Cob(II)yrinate a,c diamide => Adenosyl cobyrinate a,c diamide. 2 ATP + 2 Cob(II)yrinate a,c diamide + [Reduced NADPH---hemoprotein reductase] <=> 2 Triphosphate + 2 Adenosyl cobyrinate a,c diamide + [Oxidized NADPH---hemoprotein reductase] (R12184, EC 2.5.1.17). Catalysed by cob(I)alamin adenosyltransferase: QUH67_31495; cob(I)alamin adenosyltransferase: cobO (QUH67_09150).
2) Adenosyl cobyrinate a,c diamide => Adenosyl cobyrinate hexaamide. Adenosyl cobyrinate a,c diamide + 4 L-Glutamine + 4 ATP + 4 H2O <=> Adenosyl cobyrinate hexaamide + 4 L-Glutamate + 4 Orthophosphate + 4 ADP (R05225, EC 6.3.5.10). Catalysed by adenosylcobyric acid synthase: QUH67_09155.
3) Adenosyl cobyrinate hexaamide => Adenosyl cobinamide. ATP + Adenosyl cobyrinate hexaamide + (R)-1-Aminopropan-2-ol <=> ADP + Orthophosphate + Adenosyl cobinamide (R07302, EC 6.3.1.10). Catalysed by cobalamin biosynthesis protein CobC: cobD (QUH67_09165); adenosylcobinamide-phosphate synthase: cbiB (QUH67_09170).
4) Adenosyl cobinamide => Adenosyl cobinamide phosphate. Adenosyl cobinamide + ATP <=> Adenosyl cobinamide phosphate + ADP (R05221, EC 2.7.1.156). Catalysed by adenosylcobinamide kinase / adenosylcobinamide-phosphate guanylyltransferase: cobU (QUH67_09185). Alternatively: Adenosyl cobinamide + GTP <=> Adenosyl cobinamide phosphate + GDP (R06558, EC 2.7.1.156). Catalysed by adenosylcobinamide kinase / adenosylcobinamide-phosphate guanylyltransferase: cobU.
Alternative to steps 3-4: Adenosyl cobyrinate hexaamide => Adenosyl cobinamide phosphate. Adenosyl cobyrinate hexaamide + D-1-Aminopropan-2-ol O-phosphate + ATP <=> Adenosyl cobinamide phosphate + ADP + Orthophosphate (R06529, EC 6.3.1.10). Catalysed by cobalamin biosynthesis protein CobC: cobD; adenosylcobinamide-phosphate synthase: cbiB.
5) Adenosyl cobinamide phosphate => Adenosine-GDP-cobinamide. Adenosyl cobinamide phosphate + GTP <=> Adenosine-GDP-cobinamide + Diphosphate (R05222, EC 2.7.7.62). Catalysed by adenosylcobinamide kinase / adenosylcobinamide-phosphate guanylyltransferase: cobU.
6) New starting compound: Dimethylbenzimidazole => N1-(5-Phospho-alpha-D-ribosyl)-5,6-dimethylbenzimidazole. Nicotinate D-ribonucleotide + Dimethylbenzimidazole <=> Nicotinate + N1-(5-Phospho-alpha-D-ribosyl)-5,6-dimethylbenzimidazole + H+ (R04148, EC 2.4.2.21). Catalysed by nicotinate-nucleotide--dimethylbenzimidazole phosphoribosyltransferase: cobT (QUH67_05435).
7) N1-(5-Phospho-alpha-D-ribosyl)-5,6-dimethylbenzimidazole => alpha-Ribazole. N1-(5-Phospho-alpha-D-ribosyl)-5,6-dimethylbenzimidazole + H2O <=> alpha-Ribazole + Orthophosphate (R04594, EC 3.1.3.73). Catalysed by alpha-ribazole phosphatase: QUH67_05445, QUH67_13815.
8) Adenosine-GDP-cobinamide + alpha-Ribazole => Cobamide coenzyme. Cobamide coenzyme + GMP <=> Adenosine-GDP-cobinamide + alpha-Ribazole (R05223, EC 2.7.8.26). Catalysed by adenosylcobinamide-GDP ribazoletransferase: cobS (QUH67_05440).

NAD biosynthesis, aspartate => quinolinate => NAD (module M00115, complete in this genome):
1) L-Aspartate => Iminoaspartate. L-Aspartate + Oxygen <=> Iminoaspartate + Hydrogen peroxide (R00481, EC 1.4.3.16). Catalysed by L-aspartate oxidase: QUH67_15835. Alternatively: L-Aspartate + NAD+ <=> Iminoaspartate + NADH + H+ (R07410, EC 1.4.1.21). Catalysed by aspartate dehydrogenase: QUH67_33085. Alternatively: L-Aspartate + NADP+ <=> Iminoaspartate + NADPH + H+ (R07407, EC 1.4.1.21). Catalysed by aspartate dehydrogenase: QUH67_33085.
2) Iminoaspartate => Quinolinate. Quinolinate + 2 H2O + Orthophosphate <=> Iminoaspartate + Glycerone phosphate (R04292, EC 2.5.1.72). Catalysed by quinolinate synthase: nadA (QUH67_15840).
3) Quinolinate => Nicotinate D-ribonucleotide. Nicotinate D-ribonucleotide + Diphosphate + CO2 <=> Quinolinate + 5-Phospho-alpha-D-ribose 1-diphosphate (R03348, EC 2.4.2.19). Catalysed by nicotinate-nucleotide pyrophosphorylase (carboxylating): nadC (QUH67_15830).
4) Nicotinate D-ribonucleotide => Deamino-NAD+. ATP + Nicotinate D-ribonucleotide <=> Diphosphate + Deamino-NAD+ (R03005, EC 2.7.7.18). Catalysed by nicotinate-nucleotide adenylyltransferase: QUH67_02075.
5) Deamino-NAD+ => NAD+. ATP + Deamino-NAD+ + Ammonia <=> AMP + Diphosphate + NAD+ (R00189, EC 6.3.1.5). Catalysed by NAD+ synthase: QUH67_21975.

Pyrimidine ribonucleotide biosynthesis, UMP => UDP/UTP,CDP/CTP (module M00052, complete in this genome):
1) UMP <=> UDP. ATP + UMP <=> ADP + UDP (R00158, EC 2.7.4.22). Catalysed by uridylate kinase: pyrH (QUH67_16675).
2) UDP <=> UTP. ATP + UDP <=> ADP + UTP (R00156, EC 2.7.4.6). Catalysed by nucleoside-diphosphate kinase: ndk (QUH67_19965).
3) UTP => CTP. ATP + UTP + Ammonia <=> ADP + Orthophosphate + CTP (R00571, EC 6.3.4.2). Catalysed by CTP synthase: QUH67_16915. Alternatively: ATP + UTP + L-Glutamine + H2O <=> ADP + Orthophosphate + CTP + L-Glutamate (R00573, EC 6.3.4.2). Catalysed by CTP synthase: QUH67_16915.
4) CTP <=> CDP. ATP + CDP <=> ADP + CTP (R00570, EC 2.7.4.6). Catalysed by nucleoside-diphosphate kinase: ndk.

Pantothenate biosynthesis, valine/L-aspartate => pantothenate (module M00119, complete in this genome):
1) L-Valine <=> 3-Methyl-2-oxobutanoic acid. L-Valine + 2-Oxoglutarate <=> 3-Methyl-2-oxobutanoic acid + L-Glutamate (R01214, EC 2.6.1.42). Catalysed by branched-chain amino acid aminotransferase: QUH67_29900.
2) 3-Methyl-2-oxobutanoic acid => 2-Dehydropantoate. 5,10-Methylenetetrahydrofolate + 3-Methyl-2-oxobutanoic acid + H2O <=> Tetrahydrofolate + 2-Dehydropantoate (R01226, EC 2.1.2.11). Catalysed by 3-methyl-2-oxobutanoate hydroxymethyltransferase: panB (QUH67_20320).
3) 2-Dehydropantoate => (R)-Pantoate. (R)-Pantoate + NADP+ <=> 2-Dehydropantoate + NADPH + H+ (R02472, EC 1.1.1.169). Catalysed by 2-dehydropantoate 2-reductase: panE (QUH67_00920), QUH67_12710, QUH67_19545, QUH67_22040, QUH67_33095, QUH67_33205.
4) New starting compound: L-Aspartate => beta-Alanine. L-Aspartate <=> beta-Alanine + CO2 (R00489, EC 4.1.1.11). Catalysed by aspartate 1-decarboxylase: QUH67_22680.
5) (R)-Pantoate + beta-Alanine => Pantothenate. ATP + (R)-Pantoate + beta-Alanine <=> AMP + Diphosphate + Pantothenate (R02473, EC 6.3.2.1). Catalysed by pantoate--beta-alanine ligase: panC (QUH67_14920).

Coenzyme A biosynthesis, pantothenate => CoA (module M00120, complete in this genome):
1) Pantothenate => D-4'-Phosphopantothenate. ATP + Pantothenate <=> ADP + D-4'-Phosphopantothenate (R03018, EC 2.7.1.33). Catalysed by type I pantothenate kinase: coaA (QUH67_01240).
2) D-4'-Phosphopantothenate => (R)-4'-Phosphopantothenoyl-L-cysteine. CTP + D-4'-Phosphopantothenate + L-Cysteine <=> CMP + Diphosphate + (R)-4'-Phosphopantothenoyl-L-cysteine (R04231, EC 6.3.2.5). Catalysed by phosphopantothenoylcysteine decarboxylase / phosphopantothenate---cysteine ligase: coaBC (QUH67_00395).
3) (R)-4'-Phosphopantothenoyl-L-cysteine => Pantetheine 4'-phosphate. (R)-4'-Phosphopantothenoyl-L-cysteine <=> Pantetheine 4'-phosphate + CO2 (R03269, EC 4.1.1.36). Catalysed by phosphopantothenoylcysteine decarboxylase / phosphopantothenate---cysteine ligase: coaBC.
4) Pantetheine 4'-phosphate => Dephospho-CoA. ATP + Pantetheine 4'-phosphate <=> Diphosphate + Dephospho-CoA (R03035, EC 2.7.7.3). Catalysed by pantetheine-phosphate adenylyltransferase: coaD (QUH67_17360).
5) Dephospho-CoA => CoA. ATP + Dephospho-CoA <=> ADP + CoA (R00130, EC 2.7.1.24). Catalysed by dephospho-CoA kinase: coaE (QUH67_01155).

Adenine ribonucleotide biosynthesis, IMP => ADP,ATP (module M00049, complete in this genome):
1) IMP => N6-(1,2-Dicarboxyethyl)-AMP. GTP + IMP + L-Aspartate <=> GDP + Orthophosphate + N6-(1,2-Dicarboxyethyl)-AMP (R01135, EC 6.3.4.4). Catalysed by adenylosuccinate synthase: QUH67_29350.
2) N6-(1,2-Dicarboxyethyl)-AMP => AMP. N6-(1,2-Dicarboxyethyl)-AMP <=> Fumarate + AMP (R01083, EC 4.3.2.2). Catalysed by adenylosuccinate lyase: purB (QUH67_24385).
3) AMP => ADP. ATP + AMP <=> 2 ADP (R00127, EC 2.7.4.3). Catalysed by adenylate kinase: QUH67_14080.
4) ADP => ATP. ATP + NDP <=> ADP + Nucleoside triphosphate (R00331, EC 2.7.4.6). Catalysed by nucleoside-diphosphate kinase: ndk.

Lipoic acid biosynthesis, plants and bacteria, octanoyl-ACP => dihydrolipoyl-E2/H (module M00881, complete in this genome):
1) Octanoyl-[acp] => [Lipoyl-carrier protein E2]-N6-octanoyl-L-lysine. Octanoyl-[acp] + Lipoyl-carrier protein E2 <=> [Lipoyl-carrier protein E2]-N6-octanoyl-L-lysine + Acyl-carrier protein (R12427, EC 2.3.1.181). Catalysed by lipoyl(octanoyl) transferase: lipB (QUH67_14645).
2) [Lipoyl-carrier protein E2]-N6-octanoyl-L-lysine => Enzyme N6-(dihydrolipoyl)lysine. [Lipoyl-carrier protein E2]-N6-octanoyl-L-lysine + [Fe-S] cluster scaffold protein carrying a [4Fe-4S]2+ cluster + 2 S-Adenosyl-L-methionine + 2 Reduced [2Fe-2S] ferredoxin + 8 H+ <=> Enzyme N6-(dihydrolipoyl)lysine + [Fe-S] cluster scaffold protein + 2 Hydrogen sulfide + 4 Fe2+ + 2 L-Methionine + 2 5'-Deoxyadenosine + 2 Oxidized [2Fe-2S] ferredoxin (R12423, EC 2.8.1.8). Catalysed by lipoyl synthase: lipA (QUH67_18260).
3) From the substrate of step 1: Octanoyl-[acp] => [Glycine cleavage system H]-N6-octanoyl-L-lysine. Octanoyl-[acp] + Glycine cleavage system H <=> [Glycine cleavage system H]-N6-octanoyl-L-lysine + Acyl-carrier protein (R12428, EC 2.3.1.181). Catalysed by lipoyl(octanoyl) transferase: lipB.
4) [Glycine cleavage system H]-N6-octanoyl-L-lysine => Dihydrolipoylprotein. [Glycine cleavage system H]-N6-octanoyl-L-lysine + [Fe-S] cluster scaffold protein carrying a [4Fe-4S]2+ cluster + 2 S-Adenosyl-L-methionine + 2 Reduced [2Fe-2S] ferredoxin + 8 H+ <=> Dihydrolipoylprotein + [Fe-S] cluster scaffold protein + 2 Hydrogen sulfide + 4 Fe2+ + 2 L-Methionine + 2 5'-Deoxyadenosine + 2 Oxidized [2Fe-2S] ferredoxin (R12424, EC 2.8.1.8). Catalysed by lipoyl synthase: lipA.

Glutathione biosynthesis, glutamate => glutathione (module M00118, complete in this genome):
1) L-Glutamate => gamma-L-Glutamyl-L-cysteine. ATP + L-Glutamate + L-Cysteine <=> ADP + Orthophosphate + gamma-L-Glutamyl-L-cysteine (R00894, EC 6.3.2.2). Catalysed by glutamate---cysteine ligase: QUH67_03445.
2) gamma-L-Glutamyl-L-cysteine => Glutathione. ATP + gamma-L-Glutamyl-L-cysteine + Glycine <=> ADP + Orthophosphate + Glutathione (R00497, EC 6.3.2.3). Catalysed by glutathione synthase: gshB (QUH67_00865).

Cobalamin biosynthesis, anaerobic, uroporphyrinogen III => sirohydrochlorin => cobyrinate a,c-diamide (module M00924, partly present):
1) Uroporphyrinogen III => Precorrin 2. Reaction R03194 (cysG, cobA), as in step 1 of module M00925.
2) Precorrin 2 => Sirohydrochlorin. Precorrin 2 + NAD+ <=> Sirohydrochlorin + NADH + H+ (R03947, EC 1.3.1.76). Catalysed by uroporphyrin-III C-methyltransferase / precorrin-2 dehydrogenase / sirohydrochlorin ferrochelatase: cysG.
3) Sirohydrochlorin => Cobalt-sirohydrochlorin. Reaction R05807.
4) Cobalt-sirohydrochlorin => Cobalt-factor III. Cobalt-sirohydrochlorin + S-Adenosyl-L-methionine <=> Cobalt-factor III + S-Adenosyl-L-homocysteine (R05808, EC 2.1.1.151). Catalysed by precorrin-2/cobalt-factor-2 C20-methyltransferase: QUH67_09120.
5) Cobalt-factor III => Cobalt-precorrin 4. S-Adenosyl-L-methionine + Cobalt-factor III + Reduced acceptor <=> S-Adenosyl-L-homocysteine + Cobalt-precorrin 4 + Acceptor (R11580, EC 2.1.1.272). Catalysed by precorrin-3B C17-methyltransferase / cobalt-factor III methyltransferase: cobJ.
6) Cobalt-precorrin 4 => Cobalt-precorrin 5A. Cobalt-precorrin 4 + S-Adenosyl-L-methionine <=> Cobalt-precorrin 5A + S-Adenosyl-L-homocysteine (R05810, EC 2.1.1.271). Catalysed by precorrin-4/cobalt-precorrin-4 C11-methyltransferase: cobM.
7) Cobalt-precorrin 5A => Cobalt-precorrin 5B. Cobalt-precorrin 5A + H2O <=> Cobalt-precorrin 5B + Acetaldehyde (R07772, EC 3.7.1.12). Catalysed by cobalt-precorrin 5A hydrolase: QUH67_09100.
8) Cobalt-precorrin 5B => Cobalt-precorrin 6. Reaction R07773.
9) Cobalt-precorrin 6 => Cobalt-dihydro-precorrin 6. Cobalt-precorrin 6 + NADH + H+ <=> Cobalt-dihydro-precorrin 6 + NAD+ (R05812, EC 1.3.1.106). Catalysed by precorrin-6A/cobalt-precorrin-6A reductase: QUH67_09110.
10) Cobalt-dihydro-precorrin 6 => Cobalt-precorrin 7. Cobalt-dihydro-precorrin 6 + S-Adenosyl-L-methionine <=> Cobalt-precorrin 7 + S-Adenosyl-L-homocysteine + CO2 (R07774, EC 2.1.1.196). Catalysed by precorrin-6B C5,15-methyltransferase / cobalt-precorrin-6B C5,C15-methyltransferase: cbiE.
11) Cobalt-precorrin 7 => Cobalt-precorrin 8. Cobalt-precorrin 7 + S-Adenosyl-L-methionine <=> Cobalt-precorrin 8 + S-Adenosyl-L-homocysteine (R07775, EC 2.1.1.289). Catalysed by precorrin-6B C5,15-methyltransferase / cobalt-precorrin-6B C5,C15-methyltransferase: cbiE.
12) Cobalt-precorrin 8 <=> Cobyrinate (R05814, EC 5.4.99.60). Catalysed by precorrin-8X/cobalt-precorrin-8 methylmutase: QUH67_09125.
13) Cobyrinate => Cob(II)yrinate a,c diamide. Cobyrinate + 2 L-Glutamine + 2 ATP + 2 H2O <=> Cob(II)yrinate a,c diamide + 2 L-Glutamate + 2 ADP + 2 Orthophosphate (R05815, EC 6.3.5.11). Catalysed by cobyrinic acid a,c-diamide synthase: QUH67_09090.

Heme biosynthesis, plants and bacteria, glutamate => heme (module M00121, partly present):
1) L-Glutamate => L-Glutamyl-tRNA(Glu). tRNA(Glu) + L-Glutamate + ATP <=> L-Glutamyl-tRNA(Glu) + Diphosphate + AMP (R05578, EC 6.1.1.17). Catalysed by glutamyl-tRNA synthetase: gltX (QUH67_16745).
2) L-Glutamyl-tRNA(Glu) => (S)-4-Amino-5-oxopentanoate. Reaction R04109.
3) (S)-4-Amino-5-oxopentanoate => 5-Aminolevulinate. 5-Aminolevulinate <=> (S)-4-Amino-5-oxopentanoate (R02272, EC 5.4.3.8). Catalysed by glutamate-1-semialdehyde 2,1-aminomutase: QUH67_10245, QUH67_25845, QUH67_27045, QUH67_28520.
4) 5-Aminolevulinate => Porphobilinogen. 2 5-Aminolevulinate <=> Porphobilinogen + 2 H2O (R00036, EC 4.2.1.24). Catalysed by porphobilinogen synthase: hemB (QUH67_15580).
5) Porphobilinogen => Hydroxymethylbilane. 4 Porphobilinogen + H2O <=> Hydroxymethylbilane + 4 Ammonia (R00084, EC 2.5.1.61). Catalysed by hydroxymethylbilane synthase: hemC (QUH67_09270).
6) Hydroxymethylbilane => Uroporphyrinogen III. Hydroxymethylbilane <=> Uroporphyrinogen III + H2O (R03165, EC 4.2.1.75). Catalysed by uroporphyrinogen-III synthase: QUH67_01310, QUH67_25725.
7) Uroporphyrinogen III => Coproporphyrinogen III. Uroporphyrinogen III <=> Coproporphyrinogen III + 4 CO2 (R03197, EC 4.1.1.37). Catalysed by uroporphyrinogen decarboxylase: hemE (QUH67_28865).
8) Coproporphyrinogen III => Protoporphyrinogen IX. Coproporphyrinogen III + Oxygen <=> Protoporphyrinogen IX + 2 CO2 + 2 H2O (R03220, EC 1.3.3.3). Catalysed by coproporphyrinogen III oxidase: hemF (QUH67_08640), hemF (QUH67_09800). Alternatively: Coproporphyrinogen III + 2 S-Adenosyl-L-methionine <=> Protoporphyrinogen IX + 2 CO2 + 2 L-Methionine + 2 5'-Deoxyadenosine (R06895, EC 1.3.98.3). Catalysed by oxygen-independent coproporphyrinogen III oxidase: hemN (QUH67_10370).
9) Protoporphyrinogen IX => Protoporphyrin. Protoporphyrinogen IX + 3 Acceptor <=> Protoporphyrin + 3 Reduced acceptor (R12605, EC 1.3.99.-). Catalysed by protoporphyrinogen IX oxidase: hemJ (QUH67_01140), QUH67_04720.
10) Protoporphyrin => Heme. Protoporphyrin + Fe2+ <=> Heme + 2 H+ (R00310, EC 4.98.1.1). Catalysed by protoporphyrin/coproporphyrin ferrochelatase: hemH (QUH67_30820).

De novo pyrimidine biosynthesis, glutamine (+ PRPP) => UMP (module M00051, partly present):
1) L-Glutamine => Carbamoyl phosphate. 2 ATP + L-Glutamine + HCO3- + H2O <=> 2 ADP + Orthophosphate + L-Glutamate + Carbamoyl phosphate (R00575, EC 6.3.5.5). Catalysed by carbamoyl-phosphate synthase large subunit: carB (QUH67_06025); carbamoyl-phosphate synthase small subunit: carA (QUH67_06060).
2) Carbamoyl phosphate => N-Carbamoyl-L-aspartate. Carbamoyl phosphate + L-Aspartate <=> Orthophosphate + N-Carbamoyl-L-aspartate (R01397, EC 2.1.3.2). Catalysed by aspartate carbamoyltransferase catalytic subunit: QUH67_15170.
3) N-Carbamoyl-L-aspartate => (S)-Dihydroorotate. (S)-Dihydroorotate + H2O <=> N-Carbamoyl-L-aspartate (R01993, EC 3.5.2.3). Catalysed by dihydroorotase: QUH67_08985, QUH67_09335, QUH67_13320, QUH67_13530, QUH67_15165.
4) (S)-Dihydroorotate => Orotate. (S)-Dihydroorotate + Quinone <=> Orotate + Hydroquinone (R01868, EC 1.3.5.2). Catalysed by dihydroorotate dehydrogenase: QUH67_03310.
5) Orotate + 5-Phospho-alpha-D-ribose 1-diphosphate => Orotidine 5'-phosphate. Orotidine 5'-phosphate + Diphosphate <=> Orotate + 5-Phospho-alpha-D-ribose 1-diphosphate (R01870, EC 2.4.2.10). Catalysed by orotate phosphoribosyltransferase: pyrE (QUH67_32610).
6) Orotidine 5'-phosphate => UMP. Orotidine 5'-phosphate <=> UMP + CO2 (R00965, EC 4.1.1.23). Catalysed by orotidine-5'-phosphate decarboxylase: pyrF (QUH67_00780).

Pimeloyl-ACP biosynthesis, BioC-BioH pathway, malonyl-ACP => pimeloyl-ACP (module M00572, partly present):
1) Malonyl-[acyl-carrier protein] => Malonyl-[acp] methyl ester. Reaction R09543.
2) Malonyl-[acp] methyl ester => 3-Ketoglutaryl-[acp] methyl ester. Malonyl-[acp] methyl ester + Malonyl-[acyl-carrier protein] <=> 3-Ketoglutaryl-[acp] methyl ester + CO2 + Acyl-carrier protein (R10115, EC 2.3.1.41). Catalysed by 3-oxoacyl-[acyl-carrier-protein] synthase I: fabB (QUH67_00300).
3) 3-Ketoglutaryl-[acp] methyl ester => 3-Hydroxyglutaryl-[acp] methyl ester. 3-Ketoglutaryl-[acp] methyl ester + NADPH + H+ <=> 3-Hydroxyglutaryl-[acp] methyl ester + NADP+ (R10116, EC 1.1.1.100). Catalysed by 3-oxoacyl-[acyl-carrier protein] reductase: QUH67_31815.
4) 3-Hydroxyglutaryl-[acp] methyl ester => Enoylglutaryl-[acp] methyl ester. 3-Hydroxyglutaryl-[acp] methyl ester <=> Enoylglutaryl-[acp] methyl ester + H2O (R10117, EC 4.2.1.59). Catalysed by 3-hydroxyacyl-[acyl-carrier-protein] dehydratase: fabZ (QUH67_16715).
5) Enoylglutaryl-[acp] methyl ester => Glutaryl-[acp] methyl ester. Reaction R10118.
6) Glutaryl-[acp] methyl ester => 3-Ketopimeloyl-[acp] methyl ester. Glutaryl-[acp] methyl ester + Malonyl-[acyl-carrier protein] <=> 3-Ketopimeloyl-[acp] methyl ester + CO2 + Acyl-carrier protein (R10119, EC 2.3.1.41). Catalysed by 3-oxoacyl-[acyl-carrier-protein] synthase I: fabB.
7) 3-Ketopimeloyl-[acp] methyl ester => 3-Hydroxypimeloyl-[acp] methyl ester. 3-Ketopimeloyl-[acp] methyl ester + NADPH + H+ <=> 3-Hydroxypimeloyl-[acp] methyl ester + NADP+ (R10120, EC 1.1.1.100). Catalysed by 3-oxoacyl-[acyl-carrier protein] reductase: QUH67_31815.
8) 3-Hydroxypimeloyl-[acp] methyl ester => Enoylpimeloyl-[acp] methyl ester. 3-Hydroxypimeloyl-[acp] methyl ester <=> Enoylpimeloyl-[acp] methyl ester + H2O (R10121, EC 4.2.1.59). Catalysed by 3-hydroxyacyl-[acyl-carrier-protein] dehydratase: fabZ.
9) Enoylpimeloyl-[acp] methyl ester => Pimeloyl-[acyl-carrier protein] methyl ester. Reaction R10122.
10) Pimeloyl-[acyl-carrier protein] methyl ester => Pimeloyl-[acyl-carrier protein]. Reaction R09725.

Ubiquinone biosynthesis, prokaryotes, chorismate (+ polyprenyl-PP) => ubiquinol (module M00117, partly present):
1) Chorismate <=> 4-Hydroxybenzoate. Reaction R01302.
2) 4-Hydroxybenzoate + all-trans-Polyprenyl diphosphate => 4-Hydroxy-3-polyprenylbenzoate. all-trans-Polyprenyl diphosphate + 4-Hydroxybenzoate <=> 4-Hydroxy-3-polyprenylbenzoate + Diphosphate (R05000, EC 2.5.1.39). Catalysed by 4-hydroxybenzoate polyprenyltransferase: ubiA (QUH67_30190).
3) 4-Hydroxy-3-polyprenylbenzoate => 2-Polyprenylphenol. Reaction R04985.
4) 2-Polyprenylphenol => 2-Polyprenyl-6-hydroxyphenol. Reaction R08768.
5) 2-Polyprenyl-6-hydroxyphenol => 2-Polyprenyl-6-methoxyphenol. 2-Polyprenyl-6-hydroxyphenol + S-Adenosyl-L-methionine <=> 2-Polyprenyl-6-methoxyphenol + S-Adenosyl-L-homocysteine (R08769, EC 2.1.1.222). Catalysed by 2-polyprenyl-6-hydroxyphenyl methylase / 3-demethylubiquinone-9 3-methyltransferase: ubiG (QUH67_03075).
6) 2-Polyprenyl-6-methoxyphenol => 2-Methoxy-6-all-trans-polyprenyl-1,4-benzoquinol. 2-Polyprenyl-6-methoxyphenol + Oxygen <=> 2-Methoxy-6-all-trans-polyprenyl-1,4-benzoquinol + H2O (R12658, EC 1.14.13.-). Catalysed by 2-octaprenyl-6-methoxyphenol hydroxylase: QUH67_00990.
7) 2-Methoxy-6-all-trans-polyprenyl-1,4-benzoquinol => 5-Methoxy-2-methyl-3-(all-trans-polyprenyl)benzene-1,4-diol. S-Adenosyl-L-methionine + 2-Methoxy-6-all-trans-polyprenyl-1,4-benzoquinol <=> S-Adenosyl-L-homocysteine + 5-Methoxy-2-methyl-3-(all-trans-polyprenyl)benzene-1,4-diol (R09737, EC 2.1.1.201). Catalysed by demethylmenaquinone methyltransferase / 2-methoxy-6-polyprenyl-1,4-benzoquinol methylase: ubiE (QUH67_00375).
8) 5-Methoxy-2-methyl-3-(all-trans-polyprenyl)benzene-1,4-diol => 3-Demethylubiquinol. Reaction R12067.
9) 3-Demethylubiquinol => Ubiquinol. S-Adenosyl-L-methionine + 3-Demethylubiquinol <=> S-Adenosyl-L-homocysteine + Ubiquinol (R12657, EC 2.1.1.64). Catalysed by 2-polyprenyl-6-hydroxyphenyl methylase / 3-demethylubiquinone-9 3-methyltransferase: ubiG.

Pyridoxal phosphate biosynthesis, erythrose-4P => pyridoxal-P (module M00124, partly present):
1) D-Erythrose 4-phosphate <=> 4-Phospho-D-erythronate. Reaction R01825.
2) 4-Phospho-D-erythronate <=> 2-Oxo-3-hydroxy-4-phosphobutanoate. Reaction R04210.
3) 2-Oxo-3-hydroxy-4-phosphobutanoate <=> O-Phospho-4-hydroxy-L-threonine. O-Phospho-4-hydroxy-L-threonine + 2-Oxoglutarate <=> 2-Oxo-3-hydroxy-4-phosphobutanoate + L-Glutamate (R05085, EC 2.6.1.52). Catalysed by phosphoserine aminotransferase: QUH67_29530.
4) O-Phospho-4-hydroxy-L-threonine => 2-Amino-3-oxo-4-phosphonooxybutyrate. O-Phospho-4-hydroxy-L-threonine + NAD+ <=> 2-Amino-3-oxo-4-phosphonooxybutyrate + NADH + H+ (R05681, EC 1.1.1.262). Catalysed by 4-hydroxythreonine-4-phosphate dehydrogenase: pdxA (QUH67_20070).
5) 2-Amino-3-oxo-4-phosphonooxybutyrate => 3-Amino-2-oxopropyl phosphate. 2-Amino-3-oxo-4-phosphonooxybutyrate <=> 3-Amino-2-oxopropyl phosphate + CO2 (R07406, EC 1.1.1.262). Catalysed by 4-hydroxythreonine-4-phosphate dehydrogenase: pdxA.
6) 3-Amino-2-oxopropyl phosphate => Pyridoxine phosphate. 3-Amino-2-oxopropyl phosphate + 1-Deoxy-D-xylulose 5-phosphate <=> Pyridoxine phosphate + Orthophosphate + 2 H2O (R05838, EC 2.6.99.2). Catalysed by pyridoxine 5-phosphate synthase: QUH67_15390.
7) Pyridoxine phosphate => Pyridoxal phosphate. Pyridoxine phosphate + Oxygen <=> Hydrogen peroxide + Pyridoxal phosphate (R00278, EC 1.4.3.5). Catalysed by pyridoxamine 5'-phosphate oxidase: pdxH (QUH67_09455).

C1-unit interconversion, prokaryotes (module M00140, partly present):
1) Tetrahydrofolate => 5,10-Methylenetetrahydrofolate. 5,10-Methylenetetrahydrofolate + Glycine + H2O <=> Tetrahydrofolate + L-Serine (R00945, EC 2.1.2.1). Catalysed by glycine hydroxymethyltransferase: glyA (QUH67_15610).
2) 5,10-Methylenetetrahydrofolate <=> 5,10-Methenyltetrahydrofolate. 5,10-Methylenetetrahydrofolate + NADP+ <=> 5,10-Methenyltetrahydrofolate + NADPH (R01220, EC 1.5.1.5). Catalysed by methylenetetrahydrofolate dehydrogenase (NADP+) / methenyltetrahydrofolate cyclohydrolase: folD (QUH67_01425).
3) 5,10-Methenyltetrahydrofolate <=> 10-Formyltetrahydrofolate. 5,10-Methenyltetrahydrofolate + H2O <=> 10-Formyltetrahydrofolate + H+ (R01655, EC 3.5.4.9). Catalysed by methylenetetrahydrofolate dehydrogenase (NADP+) / methenyltetrahydrofolate cyclohydrolase: folD.
4) 10-Formyltetrahydrofolate => Tetrahydrofolate. Reaction R00943.

Thiamine biosynthesis, archaea, AIR (+ NAD+) => TMP/TPP (module M00896, partly present):
1) Glycine + NAD+ => ADP-5-ethyl-4-methylthiazole-2-carboxylate. Reaction R12026.
2) ADP-5-ethyl-4-methylthiazole-2-carboxylate => 2-(2-Carboxy-4-methylthiazol-5-yl)ethyl phosphate. Reaction R10711.
3) New starting compound: Aminoimidazole ribotide => 4-Amino-2-methyl-5-(phosphooxymethyl)pyrimidine. Aminoimidazole ribotide + S-Adenosyl-L-methionine <=> 4-Amino-2-methyl-5-(phosphooxymethyl)pyrimidine + 5'-Deoxyadenosine + L-Methionine + Formate + CO (R03472, EC 4.1.99.17). Catalysed by phosphomethylpyrimidine synthase: thiC (QUH67_28625).
4) 4-Amino-2-methyl-5-(phosphooxymethyl)pyrimidine => 4-Amino-5-hydroxymethyl-2-methylpyrimidine diphosphate. ATP + 4-Amino-2-methyl-5-(phosphooxymethyl)pyrimidine <=> ADP + 4-Amino-5-hydroxymethyl-2-methylpyrimidine diphosphate (R04509, EC 2.7.4.7). Catalysed by hydroxymethylpyrimidine/phosphomethylpyrimidine kinase: thiD (QUH67_25515).
5) 4-Amino-5-hydroxymethyl-2-methylpyrimidine diphosphate + 2-(2-Carboxy-4-methylthiazol-5-yl)ethyl phosphate => Thiamin monophosphate. Reaction R10712.
6) Thiamin monophosphate => Thiamin diphosphate. ATP + Thiamin monophosphate <=> ADP + Thiamin diphosphate (R00617, EC 2.7.4.16). Catalysed by thiamine-monophosphate kinase: thiL (QUH67_15640).

Further reactions:
GTP => 2,5-Diamino-6-(5-phospho-D-ribosylamino)pyrimidin-4(3H)-one. GTP + 4 H2O <=> Formate + 2,5-Diamino-6-(5-phospho-D-ribosylamino)pyrimidin-4(3H)-one + 2 Orthophosphate (R00425, EC 3.5.4.25). Catalysed by 3,4-dihydroxy 2-butanone 4-phosphate synthase / GTP cyclohydrolase II: ribB (QUH67_09395).
2,5-Diamino-6-(5-phospho-D-ribosylamino)pyrimidin-4(3H)-one => 5-Amino-6-(5'-phosphoribosylamino)uracil. 2,5-Diamino-6-(5-phospho-D-ribosylamino)pyrimidin-4(3H)-one + H2O <=> 5-Amino-6-(5'-phosphoribosylamino)uracil + Ammonia (R03459, EC 3.5.4.26). Catalysed by diaminohydroxyphosphoribosylaminopyrimidine deaminase / 5-amino-6-(5-phosphoribosylamino)uracil reductase: ribD (QUH67_15620).
5-Amino-6-(5'-phosphoribosylamino)uracil => 5-Amino-6-(5'-phospho-D-ribitylamino)uracil. 5-Amino-6-(5'-phospho-D-ribitylamino)uracil + NADP+ <=> 5-Amino-6-(5'-phosphoribosylamino)uracil + NADPH + H+ (R03458, EC 1.1.1.193). Catalysed by diaminohydroxyphosphoribosylaminopyrimidine deaminase / 5-amino-6-(5-phosphoribosylamino)uracil reductase: ribD.
D-Ribulose 5-phosphate => L-3,4-Dihydroxybutan-2-one 4-phosphate. D-Ribulose 5-phosphate <=> L-3,4-Dihydroxybutan-2-one 4-phosphate + Formate (R07281, EC 4.1.99.12). Catalysed by 3,4-dihydroxy 2-butanone 4-phosphate synthase / GTP cyclohydrolase II: ribB.
Riboflavin => FMN. ATP + Riboflavin <=> ADP + FMN (R00549, EC 2.7.1.26). Catalysed by riboflavin kinase / FMN adenylyltransferase: QUH67_30015.
FMN => FAD. ATP + FMN <=> Diphosphate + FAD (R00161, EC 2.7.7.2). Catalysed by riboflavin kinase / FMN adenylyltransferase: QUH67_30015.
Demethylmenaquinol => Menaquinol. Demethylmenaquinol + S-Adenosyl-L-methionine <=> Menaquinol + S-Adenosyl-L-homocysteine (R09736, EC 2.1.1.163). Catalysed by demethylmenaquinone methyltransferase / 2-methoxy-6-polyprenyl-1,4-benzoquinol methylase: ubiE.
Coproporphyrin III => Fe-coproporphyrin III. Fe-coproporphyrin III + 2 H+ <=> Coproporphyrin III + Fe2+ (R11329, EC 4.99.1.9). Catalysed by protoporphyrin/coproporphyrin ferrochelatase: hemH.
L-Formylkynurenine => L-Kynurenine. L-Formylkynurenine + H2O <=> Formate + L-Kynurenine (R01959, EC 3.5.1.9). Catalysed by arylformamidase: QUH67_26240, QUH67_27260.
D-Fructose 6-phosphate => D-Mannose 6-phosphate. D-Mannose 6-phosphate <=> D-Fructose 6-phosphate (R00772, EC 5.3.1.8). Catalysed by mannose-6-phosphate isomerase: QUH67_32340.
Glycine => 5-Aminolevulinate. Succinyl-CoA + Glycine <=> 5-Aminolevulinate + CoA + CO2 (R00830, EC 2.3.1.37). Catalysed by 5-aminolevulinate synthase: hemA (QUH67_03630), hemA (QUH67_09995).
Sirohydrochlorin => Siroheme. Siroheme + 2 H+ <=> Fe2+ + Sirohydrochlorin (R02864, EC 4.99.1.4). Catalysed by uroporphyrin-III C-methyltransferase / precorrin-2 dehydrogenase / sirohydrochlorin ferrochelatase: cysG.
7,8-Dihydroneopterin => 6-(Hydroxymethyl)-7,8-dihydropterin. 7,8-Dihydroneopterin <=> Glycolaldehyde + 6-(Hydroxymethyl)-7,8-dihydropterin (R03504, EC 4.1.2.25). Catalysed by 7,8-dihydroneopterin aldolase/epimerase/oxygenase: folB (QUH67_12240).
6-(Hydroxymethyl)-7,8-dihydropterin => Dihydropteroate. 6-(Hydroxymethyl)-7,8-dihydropterin + 4-Aminobenzoate <=> Dihydropteroate + H2O (R03066, EC 2.5.1.15). Catalysed by dihydropteroate synthase: folP (QUH67_12245).
6-Hydroxymethyl-7,8-dihydropterin diphosphate => Dihydropteroate. 6-Hydroxymethyl-7,8-dihydropterin diphosphate + 4-Aminobenzoate <=> Diphosphate + Dihydropteroate (R03067, EC 2.5.1.15). Catalysed by dihydropteroate synthase: folP.
Dihydropteroate => Dihydrofolate. ATP + Dihydropteroate + L-Glutamate <=> ADP + Orthophosphate + Dihydrofolate (R02237, EC 6.3.2.12, 6.3.2.17). Catalysed by dihydrofolate synthase / folylpolyglutamate synthase: QUH67_00445, QUH67_32995.
L-Gulonate => L-Gulono-1,4-lactone. L-Gulono-1,4-lactone + H2O <=> L-Gulonate (R02933, EC 3.1.1.17). Catalysed by gluconolactonase: QUH67_07515, QUH67_08240, QUH67_26555, QUH67_28735.
Thiamin monophosphate => Thiamine. Thiamin monophosphate + H2O <=> Thiamine + Orthophosphate (R02135, EC 3.1.3.1). Catalysed by alkaline phosphatase: QUH67_01545.
(2R)-3-Sulfolactate => 3-Sulfopyruvate. (2R)-3-Sulfolactate + NAD+ <=> 3-Sulfopyruvate + NADH + H+ (R07136, EC 1.1.1.337). Catalysed by L-2-hydroxycarboxylate dehydrogenase (NAD+): QUH67_25525.
GTP => (8S)-3',8-Cyclo-7,8-dihydroguanosine 5'-triphosphate. GTP + S-Adenosyl-L-methionine + Reduced acceptor <=> (8S)-3',8-Cyclo-7,8-dihydroguanosine 5'-triphosphate + 5'-Deoxyadenosine + L-Methionine + Acceptor (R09394, EC 4.1.99.22). Catalysed by GTP 3',8-cyclase: moaA (QUH67_22080).
(8S)-3',8-Cyclo-7,8-dihydroguanosine 5'-triphosphate => Precursor Z. (8S)-3',8-Cyclo-7,8-dihydroguanosine 5'-triphosphate + H2O <=> Precursor Z + Diphosphate (R11372, EC 4.6.1.17). Catalysed by cyclic pyranopterin monophosphate synthase: moaC (QUH67_16855).
Molybdopterin => Adenylated molybdopterin. ATP + Molybdopterin <=> Diphosphate + Adenylated molybdopterin (R09726, EC 2.7.7.75). Catalysed by molybdopterin adenylyltransferase: moaB (QUH67_08825); molybdopterin adenylyltransferase: mog (QUH67_21295).
3-Aminopropanal => beta-Alanine. 3-Aminopropanal + NAD+ + H2O <=> beta-Alanine + NADH + H+ (R00904, EC 1.2.1.3). Catalysed by aldehyde dehydrogenase (NAD+): QUH67_06705, QUH67_26565.
7,8-Dihydroneopterin 3'-triphosphate => 7,8-Dihydroneopterin. 7,8-Dihydroneopterin 3'-triphosphate + 3 H2O <=> 7,8-Dihydroneopterin + 3 Orthophosphate (R04620, EC 3.1.3.1). Catalysed by alkaline phosphatase: QUH67_01545; alkaline phosphatase D: QUH67_01485.
Phylloquinone => Phylloquinol. Phylloquinone + NADH + H+ <=> Phylloquinol + NAD+ (R03816, EC 1.6.5.2). Catalysed by NAD(P)H dehydrogenase (quinone): wrbA (QUH67_30430).
Heme => Heme O. Heme + H2O + trans,trans-Farnesyl diphosphate <=> Heme O + Diphosphate (R07411, EC 2.5.1.141). Catalysed by heme o synthase: QUH67_03495.
Heme O => Heme A. Heme O + H2O + 2 Acceptor <=> Heme A + 2 Reduced acceptor (R07412, EC 1.17.99.9). Catalysed by heme a synthase: QUH67_15820.
GTP => 7,8-Dihydroneopterin 3'-triphosphate. GTP + H2O <=> 7,8-Dihydroneopterin 3'-triphosphate + Formate (R00424, EC 3.5.4.16). Catalysed by GTP cyclohydrolase IA: folE (QUH67_23645).
Menaquinone => Menaquinol. Menaquinone + H+ + NADH <=> Menaquinol + NAD+ (R02964, EC 1.6.5.2). Catalysed by NAD(P)H dehydrogenase (quinone): wrbA.
NAD+ => NADP+. ATP + NAD+ <=> ADP + NADP+ (R00104, EC 2.7.1.23). Catalysed by NAD+ kinase: QUH67_23605.
Tetrahydrofolate <=> THF-L-glutamate. ATP + Tetrahydrofolate + L-Glutamate <=> ADP + Orthophosphate + THF-L-glutamate (R00942, EC 6.3.2.17). Catalysed by dihydrofolate synthase / folylpolyglutamate synthase: QUH67_00445, QUH67_32995.
Thiamine => 5-(2-Hydroxyethyl)-4-methylthiazole + 4-Amino-5-hydroxymethyl-2-methylpyrimidine. Thiamine + H2O <=> 4-Amino-5-hydroxymethyl-2-methylpyrimidine + 5-(2-Hydroxyethyl)-4-methylthiazole + H+ (R02133, EC 3.5.99.2). Catalysed by thiaminase (transcriptional activator TenA): tenA (QUH67_12715).
4-Amino-5-hydroxymethyl-2-methylpyrimidine => 4-Amino-2-methyl-5-(phosphooxymethyl)pyrimidine. ATP + 4-Amino-5-hydroxymethyl-2-methylpyrimidine <=> ADP + 4-Amino-2-methyl-5-(phosphooxymethyl)pyrimidine (R03471, EC 2.7.1.49). Catalysed by hydroxymethylpyrimidine/phosphomethylpyrimidine kinase: thiD.
Enzyme N6-(dihydrolipoyl)lysine <=> Enzyme N6-(lipoyl)lysine. Enzyme N6-(dihydrolipoyl)lysine + NAD+ <=> Enzyme N6-(lipoyl)lysine + NADH + H+ (R07618, EC 1.8.1.4). Catalysed by dihydrolipoyl dehydrogenase: lpdA (QUH67_01975), lpdA (QUH67_16995).
Pyridoxal <=> Pyridoxal phosphate. ATP + Pyridoxal <=> ADP + Pyridoxal phosphate (R00174, EC 2.7.1.35). Catalysed by pyridoxine kinase: pdxY (QUH67_19535).
L-Methionine => S-Adenosyl-L-methionine. Orthophosphate + Diphosphate + S-Adenosyl-L-methionine <=> ATP + L-Methionine + H2O (R00177, EC 2.5.1.6). Catalysed by S-adenosylmethionine synthetase: metK (QUH67_25665).
Nicotinamide => Nicotinate. Nicotinamide + H2O <=> Nicotinate + Ammonia (R01268, EC 3.5.1.19). Catalysed by nicotinamidase/pyrazinamidase: pncA (QUH67_00810).
Nicotinate => Nicotinate D-ribonucleotide. Nicotinate D-ribonucleotide + Diphosphate + ADP + Orthophosphate <=> Nicotinate + 5-Phospho-alpha-D-ribose 1-diphosphate + ATP + H2O + H+ (R01724, EC 6.3.4.21). Catalysed by nicotinate phosphoribosyltransferase: pncB (QUH67_26950).
Cob(I)alamin => Cobamide coenzyme. ATP + Cob(I)alamin <=> Triphosphate + Cobamide coenzyme (R01492, EC 2.5.1.17). Catalysed by cob(I)alamin adenosyltransferase: QUH67_31495; cob(I)alamin adenosyltransferase: cobO.
Pyridoxine <=> Pyridoxine phosphate. ATP + Pyridoxine <=> ADP + Pyridoxine phosphate (R01909, EC 2.7.1.35). Catalysed by pyridoxine kinase: pdxY.
3-(4-Hydroxyphenyl)pyruvate => Homogentisate. 3-(4-Hydroxyphenyl)pyruvate + Oxygen <=> Homogentisate + CO2 (R02521, EC 1.13.11.27). Catalysed by 4-hydroxyphenylpyruvate dioxygenase: hppD (QUH67_02490).
Reduced FMN => Dimethylbenzimidazole. Reduced FMN + Oxygen <=> Dimethylbenzimidazole + D-Erythrose 4-phosphate + H2O (R09083, EC 1.13.11.79). Catalysed by 5,6-dimethylbenzimidazole synthase: bluB (QUH67_09160).
THF-polyglutamate <=> THF-polyglutamate. ATP + THF-polyglutamate(n) + L-Glutamate <=> ADP + Orthophosphate + THF-polyglutamate(n+1) (R04241, EC 6.3.2.17). Catalysed by dihydrofolate synthase / folylpolyglutamate synthase: QUH67_00445, QUH67_32995.

Other genes on the map:
folK (QUH67_12235): 2-amino-4-hydroxy-6-hydroxymethyldihydropteridine diphosphokinase [K00950; EC 2.7.6.3]

Modules complete in this genome:
Adenine ribonucleotide biosynthesis, IMP => ADP,ATP (M00049)
Pyrimidine ribonucleotide biosynthesis, UMP => UDP/UTP,CDP/CTP (M00052)
NAD biosynthesis, aspartate => quinolinate => NAD (M00115)
Glutathione biosynthesis, glutamate => glutathione (M00118)
Pantothenate biosynthesis, valine/L-aspartate => pantothenate (M00119)
Coenzyme A biosynthesis, pantothenate => CoA (M00120)
Cobalamin biosynthesis, cobyrinate a,c-diamide => cobalamin (M00122)
Lipoic acid biosynthesis, plants and bacteria, octanoyl-ACP => dihydrolipoyl-E2/H (M00881)
Cobalamin biosynthesis, aerobic, uroporphyrinogen III => precorrin 2 => cobyrinate a,c-diamide (M00925)
